Peptidoglycan biosynthesis in Fannyhessea vaginae
Subsystem of 82135.84 (emmamglass/bacterialvaginosis_interactions), a genome-scale metabolic model of Fannyhessea vaginae. It holds 7 reactions and 10 genes.
The model file names no subsystems; reactions are grouped by the subsystem or pathway that their identifiers have in BiGG, VMH, KEGG or MetaCyc, so a group may be only a fragment of its pathway.
Gene identifiers with a prefix, such as ols:Olsu_1494, appear to be sequence matches in KEGG and can belong to other species.

reaction | equation | compartment | EC | gene rule | PMID
Undecaprenyl-diphosphate phosphohydrolase | Bactoprenyl diphosphate + H2O => Undecaprenylphosphate + Phosphate + 2 H+ | cytosol | 3.6.1.27 | ols:Olsu_1494 or psed:DM292_00360 or bpsp:AH67_00815 | -
Udpmurac(Oyl-L-Ala-D-Gamma-Glu-L-Lys-D-Ala-D-Ala):Undecaprenyl-Phosphate Phospho-N-Acetylmuramoyl-Pentapeptide-Transferase | UDPMurAc(oyl-L-Ala-D-gamma-Glu-L-Lys-D-Ala-D-Ala) + Undecaprenylphosphate <=> MurAc(oyl-L-Ala-D-gamma-Glu-L-Lys-D-Ala-D-Ala)-diphospho- undecaprenol + UMP | cytosol | 2.7.8.13 | ols:Olsu_1101 | -
Udp-N-Acetylmuramoyl-L-Alanyl-Gamma-D-Glutamyl-Meso-2,6-Diaminopimeloyl-D-Alanyl-D-Alanine:Undecaprenyl-Phosphate Phospho-N-Acetylmuramoyl-Pentapeptide-Transferase | Undecaprenylphosphate + UDP-N-acetylmuramoyl-L-alanyl-D-glutamyl-6-carboxy-L-lysyl-D-alanyl- D-alanine <=> UMP + Undecaprenyl-diphospho-N-acetylmuramoyl-L-alanyl-D-glutamyl-meso-2-6-diaminopimeloyl-D-alanyl-D-alanine | cytosol | 2.7.8.13 | ols:Olsu_1101 | -
Udp-N-Acetyl-D-Glucosamine:Undecaprenyl-Diphospho-N-Acetylmuramoyl-L-Alanyl-Gamma-D-Glutamyl-Meso-2,6-Diaminopimeloyl-D-Alanyl-D-Alanine 4-Beta-N-Acetylglucosaminlytransferase | Undecaprenyl-diphospho-N-acetylmuramoyl-L-alanyl-D-glutamyl-meso-2-6-diaminopimeloyl-D-alanyl-D-alanine + UDP-N-acetylglucosamine <=> Undecaprenyl-diphospho-N-acetylmuramoyl--N-acetylglucosamine-L-ala-D-glu-meso-2-6-diaminopimeloyl-D-ala-D-ala + UDP | cytosol | 2.4.1.227 | olo:ADJ70_10080 or lxy:O159_16300 | -
Udp-N-Acetyl-D-Glucosamine:N-Acetyl-Alpha-D-Muramyl(Oyl-L-Ala-Gamma-D-Glu-L-Lys-D-Ala-D-Ala)-Diphosphoundecaprenol 4-Beta-N-Acetylglucosaminlytransferase | MurAc(oyl-L-Ala-D-gamma-Glu-L-Lys-D-Ala-D-Ala)-diphospho- undecaprenol + UDP-N-acetylglucosamine <=> Undecaprenyl-diphospho-N-acetylmuramoyl-(N-acetylglucosamine)-L-alanyl-gamma-D-glutamyl-L-lysyl-D-alanyl-D-alanine + UDP | cytosol | 2.4.1.227 | olo:ADJ70_10080 or lxy:O159_16300 | -
Udp-N-Acetylmuramoyl-L-Alanyl-D-Glutamate:L-Lysine Gamma-Ligase (Adp-Forming) | L-Lysine + UDP-N-acetylmuramoyl-L-alanyl-D-glutamate + ATP => UDP-N-acetylmuramoyl-L-alanyl-D-glutamyl-L-lysine + ADP + Phosphate + H+ | cytosol | 6.3.2.7 | olo:ADJ70_02405 | -
Udp-N-Acetylmuramoyl-L-Alanyl-D-Glutamyl-L-Lysine:Alanyl-D-Alanine Ligase (Adp-Forming) | ATP + Ala-Ala + UDP-N-acetylmuramoyl-L-alanyl-D-glutamyl-L-lysine <=> UDP-N-acetylmuramoyl-L-alanyl-D-glutamyl-L-lysyl-D-alanyl-D-alanine + ADP + Phosphate + H+ | cytosol | 6.3.2.10 | halk:CUU95_12670 or slac:SKTS_14590 or ols:Olsu_1102 | -